NP_bin_1_pep (JianfengLiu1/Biohydrogen_GEMs_iMeta): Purine and Pyrimidine Biosynthesis
Organism: an organism or community that the file does not name
23 reactions and 16 genes.
The model file names no subsystems; reactions are grouped by the subsystem or pathway that their identifiers have in BiGG, VMH, KEGG or MetaCyc, so a group may be only a fragment of its pathway.

- L-Aspartate + GTP + IMP -> N6-(1,2-Dicarboxyethyl)-AMP + GDP + 2 H+ + Phosphate in the cytosol. Adenylosuccinate synthase (EC 6.3.4.4), encoded by NP_bin_1_GM000501.
- N6-(1,2-Dicarboxyethyl)-AMP <-> AMP + Fumarate in the cytosol. Adenylsuccinate lyase (EC 4.3.2.2), encoded by NP_bin_1_GM001365.
- (S)-2-[5-Amino-1-(5-phospho-D-ribosyl)imidazole-4-carboxamido]succinate <-> 5-Amino-1-(5-Phospho-D-ribosyl)imidazole-4-carboxamide + Fumarate in the cytosol. Adenylosuccinate lyase (EC 4.3.2.2), encoded by NP_bin_1_GM001365.
- 10-Formyltetrahydrofolate + 5-Amino-1-(5-Phospho-D-ribosyl)imidazole-4-carboxamide <-> 5-Formamido-1-(5-phospho-D-ribosyl)imidazole-4-carboxamide + 5,6,7,8-Tetrahydrofolate in the cytosol. Phosphoribosylaminoimidazolecarboxamide formyltransferase (EC 2.1.2.3), encoded by NP_bin_1_GM000587.
- H2O + IMP <-> 5-Formamido-1-(5-phospho-D-ribosyl)imidazole-4-carboxamide in the cytosol. IMP cyclohydrolase (EC 2.1.2.3, 3.5.4.10), encoded by NP_bin_1_GM000587.
- 10-Formyltetrahydrofolate + N1-(5-Phospho-D-ribosyl)glycinamide <-> N2-Formyl-N1-(5-phospho-D-ribosyl)glycinamide + H+ + 5,6,7,8-Tetrahydrofolate in the cytosol. Phosphoribosylglycinamide formyltransferase (EC 2.1.2.2), encoded by NP_bin_1_GM001131.
- ATP + N2-Formyl-N1-(5-phospho-D-ribosyl)glycinamide + L-Glutamine + H2O -> ADP + 2-(Formamido)-N1-(5-phospho-D-ribosyl)acetamidine + L-Glutamate + 2 H+ + Phosphate in the cytosol. Phosphoribosylformylglycinamidine synthase (EC 6.3.5.3), no gene assigned.
- (S)-Dihydroorotate + Fumarate -> Orotate + Succinate in the cytosol. Fumarate dependent DHORD (EC 1.3.98.1), encoded by NP_bin_1_GM000319.
- Orotidine 5'-phosphate + Diphosphate <-> Orotate + 5-Phospho-alpha-D-ribose 1-diphosphate in the cytosol. Orotate phosphoribosyltransferase (EC 2.4.2.10), encoded by NP_bin_1_GM001662.
- L-Glutamine + H2O + 5-Phospho-alpha-D-ribose 1-diphosphate -> L-Glutamate + Diphosphate + 5-Phospho-beta-D-ribosylamine in the cytosol. Glutamine phosphoribosyldiphosphate amidotransferase (EC 2.4.2.14), encoded by NP_bin_1_GM000593.
- ATP + Glycine + 5-Phospho-beta-D-ribosylamine <-> ADP + N1-(5-Phospho-D-ribosyl)glycinamide + H+ + Phosphate in the cytosol. Phosphoribosylglycinamide synthase (EC 6.3.4.13), no gene assigned.
- ATP + Formate + N1-(5-Phospho-D-ribosyl)glycinamide -> ADP + N2-Formyl-N1-(5-phospho-D-ribosyl)glycinamide + H+ + Phosphate in the cytosol. GAR transformylase-T (EC 2.1.2.-), encoded by NP_bin_1_GM001131.
- L-Aspartate + Carbamoyl phosphate -> N-Carbamoyl-L-aspartate + H+ + Phosphate in the cytosol. Aspartate carbamoyltransferase (EC 2.1.3.2), encoded by NP_bin_1_GM001282 or NP_bin_1_GM001623.
- (S)-Dihydroorotate + H2O <-> N-Carbamoyl-L-aspartate + H+ in the cytosol. Dihydroorotase (EC 3.5.2.3), encoded by NP_bin_1_GM001255 or NP_bin_1_GM001282.
- ATP + L-Glutamine + H2O + UTP -> ADP + CTP + L-Glutamate + 2 H+ + Phosphate in the cytosol. CTP synthase (glutamine) (EC 6.3.4.2), encoded by NP_bin_1_GM000221.
- (S)-Dihydroorotate + Ubiquinone-8 -> Orotate + Ubiquinol-8 in the cytosol. Dihydoorotic acid dehydrogenase (quinone8), encoded by NP_bin_1_GM000319.
- (S)-Dihydroorotate + Menaquinone 8 -> Menaquinol 8 + Orotate in the cytosol. Dihydroorotic acid (menaquinone-8), encoded by NP_bin_1_GM000319.
- (S)-Dihydroorotate + O2 -> Hydrogen peroxide + Orotate in the cytosol. Dihydoorotic acid dehydrogenase  irreversible (EC 1.3.99.11), encoded by NP_bin_1_GM000319.
- ATP + Ammonium + Xanthosine 5'-phosphate -> AMP + GMP + 2 H+ + Diphosphate in the cytosol. GMP synthase (EC 6.3.5.2), encoded by NP_bin_1_GM001161.
- DATP + GMP <-> DADP + GDP in the cytosol. Guanylate kinase  GMPdATP (EC 2.7.4.8), encoded by NP_bin_1_GM000517.
- ATP + L-Glutamine + H2O + Xanthosine 5'-phosphate -> AMP + L-Glutamate + GMP + 2 H+ + Diphosphate in the cytosol. GMP synthase (EC 6.3.5.2), encoded by NP_bin_1_GM001161.
- H+ + Orotidine 5'-phosphate -> CO2 + UMP in the cytosol. Orotidine-5'-phosphate decarboxylase (EC 4.1.1.23), encoded by NP_bin_1_GM000642.
- 5-amino-1-(5-phospho-D-ribosyl)imidazole-4-carboxylate + L-Aspartate + ATP -> (S)-2-[5-Amino-1-(5-phospho-D-ribosyl)imidazole-4-carboxamido]succinate + ADP + H+ + Phosphate in the cytosol. Phosphoribosylaminoimidazolesuccinocarboxamide synthase (EC 6.3.2.6), encoded by NP_bin_1_GM000481 or NP_bin_1_GM001322.

Genes: NP_bin_1_GM001365, NP_bin_1_GM000501, NP_bin_1_GM000587, NP_bin_1_GM001282, NP_bin_1_GM001623, NP_bin_1_GM000221, NP_bin_1_GM000319, NP_bin_1_GM001255, NP_bin_1_GM001131, NP_bin_1_GM000517, NP_bin_1_GM000593, NP_bin_1_GM001161, NP_bin_1_GM000642, NP_bin_1_GM001662, NP_bin_1_GM000481, NP_bin_1_GM001322